Cardiolipin Biosynthesis CL(18:2(9Z,12Z)/22:5(7Z,10Z,13Z,16Z,19Z)/18:4(6Z,9Z,12Z,15Z)/18:1(9Z)) (SMP0659285)

Organism: Rattus norvegicus
Category: Metabolite Pathway / Metabolic

Description
Cardiolipin (CL) is an important component of the inner mitochondrial membrane where it constitutes about 20% of the total lipid composition. It is essential for the optimal function of numerous enzymes that are involved in mitochondrial energy metabolism (Wikipedia). Cardiolipin biosynthesis occurs mainly in the mitochondria, but there also exists an alternative synthesis route for CDP-diacylglycerol that takes place in the endoplasmic reticulum. This second route may supplement this pathway. All membrane-localized enzymes are coloured dark green in the image. First, dihydroxyacetone phosphate (or glycerone phosphate) from glycolysis is used by the cytosolic enzyme glycerol-3-phosphate dehydrogenase [NAD(+)] to synthesize sn-glycerol 3-phosphate. Second, the mitochondrial outer membrane enzyme glycerol-3-phosphate acyltransferase esterifies an acyl-group to the sn-1 position of sn-glycerol 3-phosphate to form 1-acyl-sn-glycerol 3-phosphate (lysophosphatidic acid or LPA). Third, the enzyme 1-acyl-sn-glycerol-3-phosphate acyltransferase converts LPA into phosphatidic acid (PA or 1,2-diacyl-sn-glycerol 3-phosphate) by esterifying an acyl-group to the sn-2 position of the glycerol backbone. PA is then transferred to the inner mitochondrial membrane to continue cardiolipin synthesis. Fourth, magnesium-dependent phosphatidate cytidylyltransferase catalyzes the conversion of PA into CDP-diacylglycerol. Fifth, CDP-diacylglycerol--glycerol-3-phosphate 3-phosphatidyltransferase synthesizes phosphatidylglycerophosphate (PGP). Sixth, phosphatidylglycerophosphatase and protein-tyrosine phosphatase dephosphorylates PGP to form phosphatidylglycerol (PG). Last, cardiolipin synthase catalyzes the synthesis of cardiolipin by transferring a phosphatidyl group from a second CDP-diacylglycerol to PG. It requires a divalent metal cation cofactor.

References
PMID 15057822, PMID 22673903, PMID 15489334, PMID 15632090